AGORA2 Acinetobacter baumannii AB1H8: Nitrogen metabolism
Organism: Acinetobacter baumannii AB1H8
3 reactions and 2 genes.

1. nitrate reductase NADH (NTRARx), EC 1.7.1.1
   proton + Nicotinamide adenine dinucleotide - reduced + Nitrate → Water + Nicotinamide adenine dinucleotide + Nitrite  (cytosol)
   Genes: 1222031.3.3114_34.peg

2. nitrate reductase NADPH (NTRARy), EC 1.7.1.3
   proton + Nicotinamide adenine dinucleotide phosphate - reduced + Nitrate → Water + Nicotinamide adenine dinucleotide phosphate + Nitrite  (cytosol)
   Genes: 1222031.3.3114_34.peg

3. Ureidoglycolate hydrolase (UGLYCH), EC 3.5.3.19
   Water + 2 proton + (-)-Ureidoglycolate → Carbon dioxide + glyoxylate + 2 Ammonium  (cytosol)
   Genes: B820_RS0107915